One subsystem of Path2Models BMID000000140852, a genome-scale metabolic model of Methanocaldococcus vulcanius (strain ATCC 700851 / DSM 12094 / M7): 1 reaction and 1 gene.
The model assigns no subsystems; reactions are grouped by the KEGG pathway of their KEGG reaction, so a group may be only a fragment of its pathway. Arrows are two-way because the pipeline did not curate directions.

1. 3,4-Dihydroxy-L-phenylalanine carboxy-lyase, EC 4.1.1.25, 4.1.1.28
   H(+) + L-dopa zwitterion <-> CO(2) + dopamine  (intracellular)
   Genes: mfnA [Metvu_1091]
   KEGG R02080

Subsystem: Betalain biosynthesis